Thiamine metabolism in an organism or community that the file does not name
Subsystem of DSM27147_S345.asm1 (Gibbons-Lab/2023_cdiff_venturelli), a genome-scale metabolic model of an organism or community that the file does not name. It holds 4 reactions and 3 genes.
The model file names no subsystems; reactions are grouped by the subsystem or pathway that their identifiers have in BiGG, VMH, KEGG or MetaCyc, so a group may be only a fragment of its pathway.

reaction | equation | compartment | EC | gene rule | PMID
4 amino 5 hydroxymethyl 2 methylpyrimidine synthetase | 5-amino-1-(5-phospho-D-ribosyl)imidazole + 2 H+ → 4-Amino-5-hydroxymethyl-2-methylpyrimidine + Glycolaldehyde + Phosphate | cytosol | - | DSM27147_S345_k141_107_41 | -
Thiamin phosphatase | H2O + Thiamin monophosphate → Phosphate + Thiamin | cytosol | 3.1.3.2 | - | -
Thiamine diphosphokinase | ATP + Thiamin → AMP + H+ + Thiamine diphosphate | cytosol | 2.7.6.2 | DSM27147_S345_k141_230_42 or DSM27147_S345_k141_242_20 | -
Thiazole synthesis from xylulose | L-Cysteine + 1-deoxy-D-xylulose + Oxidized ferredoxin + L-Tyrosine → 4-Hydroxy-benzyl alcohol + 4-Methyl-5-(2-hydroxyethyl)-thiazole + CO2 + Reduced ferredoxin + H2O + 2 H+ + Ammonium + Pyruvate | cytosol | - | - | -